factor 430 biosynthesis in an organism or community that the file does not name
Subsystem of GCA_003086385 (mjrimon/Sulfolobus-panGEM), a genome-scale metabolic model of an organism or community that the file does not name. It holds 4 reactions.
The model file names no subsystems; reactions are grouped by the subsystem or pathway that their identifiers have in BiGG, VMH, KEGG or MetaCyc, so a group may be only a fragment of its pathway.

1. sirohydrochlorin nickelchelatase (rxn44776_c0), EC 4.99.1.11
   Ni2+ + Sirohydrochlorin → 2 H+ + Ni-sirohydrochlorin  (cytosol)

2. Ni-sirohydrochlorin a,c-diamide synthase (rxn48136_c0), EC 6.3.5.12
   2 H2O + 2 ATP + 2 L-Glutamine + Ni-sirohydrochlorin → 2 H+ + 2 L-Glutamate + 2 Phosphate + 2 ADP + Ni-sirohydrochlorin a,c-diamide  (cytosol)

3. Ni-sirohydrochlorin a,c-diamide reductive cyclase (rxn46441_c0), EC 6.3.3.7
   3 H+ + H2O + ATP + 3 NADH + Ni-sirohydrochlorin a,c-diamide → 3 NAD + Phosphate + ADP + 15,173-seco-F430-173-acid  (cytosol)

4. coenzyme F430 synthetase (rxn47116_c0), EC 6.4.1.9
   ATP + 15,173-seco-F430-173-acid → Phosphate + ADP + Factor F430  (cytosol)